# Metabolic pathways - Dorea formicigenerans (part 4 of 4)
KEGG pathway dfm01100
Organism: Dorea formicigenerans (Prokaryotes > Bacteria > Clostridia > Dorea)
The steps and any description are KEGG's general ones. This genome's genes are matched to them by orthology.

[Further reactions]
CMP <=> Cytidine. GTP + Cytidine <=> GDP + CMP (R00517, EC 2.7.1.48). Catalysed by uridine kinase: NQ560_08995.
CMP <=> Cytidine. dATP + Cytidine <=> dADP + CMP (R01548). Catalysed by uridine kinase: NQ560_08995.
CMP <=> Cytidine. dGTP + Cytidine <=> dGDP + CMP (R02091). Catalysed by uridine kinase: NQ560_08995.
CMP <=> Cytidine. dCTP + Cytidine <=> dCDP + CMP (R02371). Catalysed by uridine kinase: NQ560_08995.
CMP <=> Cytidine. dUTP + Cytidine <=> dUDP + CMP (R02372). Catalysed by uridine kinase: NQ560_08995.
CDP <=> CMP. ATP + CMP <=> ADP + CDP (R00512, EC 2.7.4.25). Catalysed by CMP/dCMP kinase: cmk (NQ560_07245).
dUMP <=> dCMP. dCMP + H2O <=> dUMP + Ammonia (R01663, EC 3.5.4.12). Catalysed by dCMP deaminase: NQ560_14790.
dUTP <=> UTP. UTP + Formate <=> dUTP + CO2 + H2O (R11635, EC 1.1.98.6). Catalysed by ribonucleoside-triphosphate reductase (formate): nrdD.
CTP <=> dCTP. CTP + Formate <=> dCTP + CO2 + H2O (R11636, EC 1.1.98.6). Catalysed by ribonucleoside-triphosphate reductase (formate): nrdD.
Glutaconyl-1-CoA <=> Crotonoyl-CoA. Glutaconyl-1-CoA <=> Crotonoyl-CoA + CO2 (R03028, EC 1.3.8.6, 7.2.4.5). Catalysed by carboxybiotin decarboxylase: NQ560_07225.
L-Serine <=> Dehydroalanine. L-Serine <=> Dehydroalanine + H2O (R00590, EC 4.3.1.17). Catalysed by L-serine dehydratase: sdaAB, sdaAA.
L-Serine <=> 5,10-Methylenetetrahydromethanopterin. L-Serine + 5,6,7,8-Tetrahydromethanopterin <=> 5,10-Methylenetetrahydromethanopterin + Glycine + H2O (R09099, EC 2.1.2.1). Catalysed by glycine hydroxymethyltransferase: NQ560_00190, NQ560_06080.
Uroporphyrinogen I <=> Coproporphyrinogen I. Uroporphyrinogen I <=> Coproporphyrinogen I + 4 CO2 (R04972, EC 4.1.1.37). Catalysed by uroporphyrinogen decarboxylase: NQ560_10620.
Hydroxyproline <=> L-1-Pyrroline-3-hydroxy-5-carboxylate. Hydroxyproline + NAD+ <=> L-1-Pyrroline-3-hydroxy-5-carboxylate + NADH + H+ (R03291, EC 1.5.1.2). Catalysed by pyrroline-5-carboxylate reductase: proC.
Hydroxyproline <=> L-1-Pyrroline-3-hydroxy-5-carboxylate. Hydroxyproline + NADP+ <=> L-1-Pyrroline-3-hydroxy-5-carboxylate + NADPH + H+ (R03293, EC 1.5.1.2). Catalysed by pyrroline-5-carboxylate reductase: proC.
alpha-D-Ribose 1-phosphate <=> D-Ribose 5-phosphate (R01057, EC 5.4.2.2, 5.4.2.7). Catalysed by phosphoglucomutase: NQ560_13700; phosphopentomutase: NQ560_00535.
UMP <=> UTP. UTP + H2O <=> UMP + Diphosphate (R00662, EC 3.6.1.-). Catalysed by nucleoside triphosphate pyrophosphatase: NQ560_08345.
UMP <=> Uracil. UMP + Diphosphate <=> Uracil + 5-Phospho-alpha-D-ribose 1-diphosphate (R00966, EC 2.4.2.9). Catalysed by uracil phosphoribosyltransferase: upp (NQ560_14795).
UMP <=> Uridine. UTP + Uridine <=> UDP + UMP (R00967). Catalysed by uridine kinase: NQ560_08995.
UMP <=> Uridine. GTP + Uridine <=> GDP + UMP (R00968, EC 2.7.1.48). Catalysed by uridine kinase: NQ560_08995.
UMP <=> Uridine. ITP + Uridine <=> IDP + UMP (R00970). Catalysed by uridine kinase: NQ560_08995.
UMP <=> Uridine. dGTP + Uridine <=> dGDP + UMP (R01880). Catalysed by uridine kinase: NQ560_08995.
UMP <=> Uridine. dTTP + Uridine <=> dTDP + UMP (R02097). Catalysed by uridine kinase: NQ560_08995.
UMP <=> Uridine. dCTP + Uridine <=> dCDP + UMP (R02327). Catalysed by uridine kinase: NQ560_08995.
UMP <=> Uridine. dUTP + Uridine <=> dUDP + UMP (R02332). Catalysed by uridine kinase: NQ560_08995.
Thiamin diphosphate <=> Thiamin monophosphate. Thiamin diphosphate + H2O <=> Thiamin monophosphate + Orthophosphate (R00615, EC 3.6.1.-). Catalysed by ribosome biogenesis GTPase / thiamine phosphate phosphatase: rsgA.
Thiamin diphosphate <=> Thiamin triphosphate. Thiamin diphosphate + ADP <=> Thiamin triphosphate + AMP (R11319, EC 2.7.4.3). Catalysed by adenylate kinase: NQ560_01885.
meso-2,6-Diaminoheptanedioate <=> UDP-N-acetylmuramoyl-L-alanyl-gamma-D-glutamyl-meso-2,6-diaminopimelate. ATP + UDP-N-acetylmuramoyl-L-alanyl-D-glutamate + meso-2,6-Diaminoheptanedioate <=> ADP + Orthophosphate + UDP-N-acetylmuramoyl-L-alanyl-gamma-D-glutamyl-meso-2,6-diaminopimelate (R02788, EC 6.3.2.13). Catalysed by UDP-N-acetylmuramoyl-L-alanyl-D-glutamate--2,6-diaminopimelate ligase: NQ560_11120.
UDP-N-acetylmuramoyl-L-alanyl-gamma-D-glutamyl-meso-2,6-diaminopimelate <=> UDP-N-acetylmuramoyl-L-alanyl-D-glutamyl-6-carboxy-L-lysyl-D-alanyl-D-alanine. ATP + UDP-N-acetylmuramoyl-L-alanyl-gamma-D-glutamyl-meso-2,6-diaminopimelate + D-Alanyl-D-alanine <=> ADP + Orthophosphate + UDP-N-acetylmuramoyl-L-alanyl-D-glutamyl-6-carboxy-L-lysyl-D-alanyl-D-alanine (R04617, EC 6.3.2.10). Catalysed by UDP-N-acetylmuramoyl-tripeptide--D-alanyl-D-alanine ligase: NQ560_13370.
UDP-N-acetylmuramoyl-L-alanyl-D-glutamyl-6-carboxy-L-lysyl-D-alanyl-D-alanine <=> Undecaprenyl-diphospho-N-acetylmuramoyl-L-alanyl-D-glutamyl-meso-2,6-diaminopimeloyl-D-alanyl-D-alanine. UDP-N-acetylmuramoyl-L-alanyl-D-glutamyl-6-carboxy-L-lysyl-D-alanyl-D-alanine + di-trans,poly-cis-Undecaprenyl phosphate <=> UMP + Undecaprenyl-diphospho-N-acetylmuramoyl-L-alanyl-D-glutamyl-meso-2,6-diaminopimeloyl-D-alanyl-D-alanine (R05630, EC 2.7.8.13). Catalysed by phospho-N-acetylmuramoyl-pentapeptide-transferase: mraY (NQ560_06145).
Undecaprenyl-diphospho-N-acetylmuramoyl-L-alanyl-D-glutamyl-meso-2,6-diaminopimeloyl-D-alanyl-D-alanine <=> Undecaprenyl-diphospho-N-acetylmuramoyl-(N-acetylglucosamine)-L-alanyl-D-glutamyl-meso-2,6-diaminopimeloyl-D-alanyl-D-alanine. Undecaprenyl-diphospho-N-acetylmuramoyl-L-alanyl-D-glutamyl-meso-2,6-diaminopimeloyl-D-alanyl-D-alanine + UDP-N-acetyl-alpha-D-glucosamine <=> Undecaprenyl-diphospho-N-acetylmuramoyl-(N-acetylglucosamine)-L-alanyl-D-glutamyl-meso-2,6-diaminopimeloyl-D-alanyl-D-alanine + UDP (R05032, EC 2.4.1.227). Catalysed by UDP-N-acetylglucosamine--N-acetylmuramyl-(pentapeptide) pyrophosphoryl-undecaprenol N-acetylglucosamine transferase: NQ560_14700.
Sucrose <=> D-Glucose + D-Fructose. Sucrose + H2O <=> D-Fructose + D-Glucose (R00801, EC 3.2.1.10). Catalysed by oligo-1,6-glucosidase: NQ560_09955, NQ560_10985.
D-Glucuronolactone <=> D-Glucarate. D-Glucuronolactone + NAD+ + 2 H2O <=> D-Glucarate + NADH + H+ (R02957, EC 1.2.1.3). Catalysed by aldehyde dehydrogenase (NAD+): NQ560_03390.
3-Dehydro-L-gulonate <=> (4R,5S)-4,5,6-Trihydroxy-2,3-dioxohexanoate. 3-Dehydro-L-gulonate + NAD+ <=> (4R,5S)-4,5,6-Trihydroxy-2,3-dioxohexanoate + NADH + H+ (R02637, EC 1.1.1.130). Catalysed by 3-dehydro-L-gulonate 2-dehydrogenase: yiaK (NQ560_12490).
3-Dehydro-L-gulonate <=> (4R,5S)-4,5,6-Trihydroxy-2,3-dioxohexanoate. 3-Dehydro-L-gulonate + NADP+ <=> (4R,5S)-4,5,6-Trihydroxy-2,3-dioxohexanoate + NADPH + H+ (R02639, EC 1.1.1.130). Catalysed by 3-dehydro-L-gulonate 2-dehydrogenase: yiaK.
L-Arabinose <=> L-Ribulose (R01761, EC 5.3.1.4). Catalysed by L-arabinose isomerase: araA (NQ560_02150).
Indole-3-acetaldehyde <=> Indole-3-acetate. Indole-3-acetaldehyde + NAD+ + H2O <=> Indole-3-acetate + NADH + H+ (R02678, EC 1.2.1.3). Catalysed by aldehyde dehydrogenase (NAD+): NQ560_03390.
Nicotinate D-ribonucleotide <=> Nicotinate. Nicotinate D-ribonucleotide + Diphosphate + ADP + Orthophosphate <=> Nicotinate + 5-Phospho-alpha-D-ribose 1-diphosphate + ATP + H2O + H+ (R01724, EC 6.3.4.21). Catalysed by nicotinate phosphoribosyltransferase: NQ560_13360.
Nicotinate D-ribonucleotide <=> Deamino-NAD+. Deamino-NAD+ + H2O <=> AMP + Nicotinate D-ribonucleotide (R03004, EC 3.6.1.22). Catalysed by NAD+ diphosphatase: nudC (NQ560_08690).
Nicotinate D-ribonucleoside <=> Nicotinate. Nicotinate D-ribonucleoside + Orthophosphate <=> Nicotinate + alpha-D-Ribose 1-phosphate + H+ (R02295, EC 2.4.2.1). Catalysed by purine-nucleoside phosphorylase: deoD.
NAD+ <=> Nicotinamide. NAD+ + Histone N6-acetyl-L-lysine + H2O <=> Nicotinamide + Histone-L-lysine + O-Acetyl-ADP-ribose + H+ (R10633, EC 2.3.1.286). Catalysed by NAD-dependent protein deacetylase/lipoamidase: NQ560_13465.
NAD+ <=> Nicotinamide. NAD+ + Protein N6-acetyl-L-lysine + H2O <=> Nicotinamide + Protein lysine + O-Acetyl-ADP-ribose + H+ (R10634, EC 2.3.1.286). Catalysed by NAD-dependent protein deacetylase/lipoamidase: NQ560_13465.
dGDP <=> dGTP. dGTP + Pyruvate <=> dGDP + Phosphoenolpyruvate (R01858, EC 2.7.1.40). Catalysed by pyruvate kinase: pyk.
dGDP <=> dGMP. ATP + dGMP <=> ADP + dGDP (R02090, EC 2.7.4.8). Catalysed by guanylate kinase: gmk.
dCDP <=> dCMP. ATP + dCMP <=> ADP + dCDP (R01665, EC 2.7.4.25). Catalysed by CMP/dCMP kinase: cmk.
L-Alanine <=> D-Alanine (R00401, EC 5.1.1.1). Catalysed by alanine racemase: alr (NQ560_07955).
Indole <=> L-Tryptophan. L-Serine + Indole <=> L-Tryptophan + H2O (R00674, EC 4.2.1.20). Catalysed by tryptophan synthase alpha chain: trpA.
O-Phospho-L-serine <=> L-Cysteine. O-Phospho-L-serine + Hydrogen sulfide <=> L-Cysteine + Orthophosphate (R07274, EC 2.5.1.47). Catalysed by cysteine synthase: cysK.
dTTP <=> dTMP. dTTP + H2O <=> dTMP + Diphosphate (R11323, EC 3.6.1.-). Catalysed by nucleoside triphosphate pyrophosphatase: NQ560_08345.
Biotin <=> Biotinyl-5'-AMP. ATP + Biotin <=> Diphosphate + Biotinyl-5'-AMP (R01074, EC 6.3.4.15). Catalysed by BirA family transcriptional regulator, biotin operon repressor / biotin---[acetyl-CoA-carboxylase] ligase: NQ560_13920.
Biotinyl-5'-AMP <=> Holo-[carboxylase]. Biotinyl-5'-AMP + Apo-[carboxylase] <=> AMP + Holo-[carboxylase] (R05145, EC 6.3.4.15). Catalysed by BirA family transcriptional regulator, biotin operon repressor / biotin---[acetyl-CoA-carboxylase] ligase: NQ560_13920.
Allantoate <=> (S)-Ureidoglycine. Allantoate + H2O <=> (S)-Ureidoglycine + Ammonia + CO2 (R02423, EC 3.5.3.9). Catalysed by allantoate deiminase: NQ560_10825.
(S)-Ureidoglycine <=> (S)-Ureidoglycolate. (S)-Ureidoglycine + H2O <=> (S)-Ureidoglycolate + Ammonia (R05554, EC 3.5.3.26). Catalysed by (S)-ureidoglycine aminohydrolase: allE (NQ560_10855).
(S)-Ureidoglycolate <=> Oxalureate. (S)-Ureidoglycolate + NAD+ <=> Oxalureate + NADH + H+ (R02935, EC 1.1.1.350). Catalysed by ureidoglycolate dehydrogenase (NAD+): allD (NQ560_10850).
(S)-Ureidoglycolate <=> Oxalureate. (S)-Ureidoglycolate + NADP+ <=> Oxalureate + NADPH + H+ (R02936, EC 1.1.1.154). Catalysed by ureidoglycolate dehydrogenase (NAD+): allD.
(S)-Ureidoglycine <=> Glycine. (S)-Ureidoglycine + Glyoxylate <=> Glycine + Oxalureate (R10908, EC 2.6.1.112). Catalysed by (S)-ureidoglycine---glyoxylate transaminase: NQ560_04045.
Starch <=> Dextrin. Starch <=> Dextrin + Maltose (R02112, EC 3.2.1.133). Catalysed by cyclomaltodextrinase / maltogenic alpha-amylase / neopullulanase: NQ560_02835.
Cyclomaltodextrin <=> Maltodextrin. Cyclomaltodextrin + H2O <=> Maltodextrin (R03122, EC 3.2.1.54). Catalysed by cyclomaltodextrinase / maltogenic alpha-amylase / neopullulanase: NQ560_02835.
Maltodextrin <=> Maltose. Maltodextrin + H2O <=> Maltose (R11262, EC 3.2.1.133). Catalysed by cyclomaltodextrinase / maltogenic alpha-amylase / neopullulanase: NQ560_02835.
Maltose <=> D-Glucose. Amylose + n D-Glucose <=> n Maltose (R05196, EC 2.4.1.25). Catalysed by 4-alpha-glucanotransferase: malQ.
Tetrahydrobiopterin <=> 7,8-Dihydrobiopterin. Tetrahydrobiopterin + NADP+ <=> 7,8-Dihydrobiopterin + NADPH + H+ (R11765, EC 1.5.1.3). Catalysed by dihydrofolate reductase: NQ560_06360.
N-Acetylneuraminate <=> N-Acetyl-D-mannosamine. N-Acetylneuraminate <=> N-Acetyl-D-mannosamine + Pyruvate (R01811, EC 4.1.3.3). Catalysed by N-acetylneuraminate lyase: NQ560_14140.
Trimethylamine <=> Betaine. Acetyl phosphate + Trimethylamine + Thioredoxin disulfide + H2O <=> Betaine + Orthophosphate + Thioredoxin (R07228, EC 1.21.4.4). Catalysed by glycine/sarcosine/betaine reductase complex component A: grdA (NQ560_09120), grdA (NQ560_09835); glycine/sarcosine/betaine reductase complex component C subunit alpha: grdD (NQ560_09110), grdD (NQ560_09825); betaine reductase complex component B subunit alpha: NQ560_09795.
5-Oxoproline <=> L-Glutamate. ATP + 5-Oxoproline + 2 H2O <=> ADP + Orthophosphate + L-Glutamate (R00251, EC 3.5.2.9). Catalysed by 5-oxoprolinase (ATP-hydrolysing) subunit A: NQ560_13560.
Propanoate <=> Propanoyl phosphate. ATP + Propanoate <=> ADP + Propanoyl phosphate (R01353, EC 2.7.2.1). Catalysed by acetate kinase: NQ560_08035.
D-Tagatose 6-phosphate <=> D-Tagatose 1,6-bisphosphate. D-Tagatose 6-phosphate + ATP <=> D-Tagatose 1,6-bisphosphate + ADP (R03236, EC 2.7.1.11). Catalysed by 6-phosphofructokinase 1: pfkA; ATP-dependent phosphofructokinase / diphosphate-dependent phosphofructokinase: NQ560_12160, NQ560_14230.
D-Tagatose 6-phosphate <=> D-Tagatose 1,6-bisphosphate. CTP + D-Tagatose 6-phosphate <=> CDP + D-Tagatose 1,6-bisphosphate (R03237, EC 2.7.1.11). Catalysed by 6-phosphofructokinase 1: pfkA.
D-Tagatose 6-phosphate <=> D-Tagatose 1,6-bisphosphate. UTP + D-Tagatose 6-phosphate <=> UDP + D-Tagatose 1,6-bisphosphate (R03238, EC 2.7.1.11). Catalysed by 6-phosphofructokinase 1: pfkA.
D-Tagatose 6-phosphate <=> D-Tagatose 1,6-bisphosphate. ITP + D-Tagatose 6-phosphate <=> IDP + D-Tagatose 1,6-bisphosphate (R03239, EC 2.7.1.11). Catalysed by 6-phosphofructokinase 1: pfkA.
4-Aminobutyraldehyde <=> 4-Aminobutanoate. 4-Aminobutyraldehyde + NADP+ + H2O <=> 4-Aminobutanoate + NADPH + H+ (R01986, EC 1.2.1.3). Catalysed by aldehyde dehydrogenase (NAD+): NQ560_03390.
4-Aminobutyraldehyde <=> 4-Aminobutanoate. 4-Aminobutyraldehyde + NAD+ + H2O <=> 4-Aminobutanoate + NADH + H+ (R02549, EC 1.2.1.3). Catalysed by aldehyde dehydrogenase (NAD+): NQ560_03390.
3,4-Dihydroxymandelaldehyde <=> 3,4-Dihydroxyphenylethyleneglycol. 3,4-Dihydroxyphenylethyleneglycol + NAD+ <=> 3,4-Dihydroxymandelaldehyde + NADH + H+ (R04880, EC 1.1.1.1). Catalysed by acetaldehyde dehydrogenase / alcohol dehydrogenase: adhE.
D-Galactose <=> D-Tagatose (R13545, EC 5.3.1.4). Catalysed by L-arabinose isomerase: araA.
UDP-L-arabinose <=> UDP-L-arabinofuranose (R09009, EC 5.4.99.9). Catalysed by UDP-galactopyranose mutase: glf.
Lactose <=> alpha-D-Glucose + D-Galactose. Lactose + H2O <=> alpha-D-Glucose + D-Galactose (R01678, EC 3.2.1.23). Catalysed by beta-galactosidase: NQ560_05400.
sn-Glycerol 3-phosphate <=> Glycerone phosphate. sn-Glycerol 3-phosphate + NAD+ <=> Glycerone phosphate + NADH + H+ (R00842, EC 1.1.1.94). Catalysed by glycerol-3-phosphate dehydrogenase (NAD(P)+): NQ560_08865.
sn-Glycerol 3-phosphate <=> Glycerone phosphate. sn-Glycerol 3-phosphate + NADP+ <=> Glycerone phosphate + NADPH + H+ (R00844, EC 1.1.1.94). Catalysed by glycerol-3-phosphate dehydrogenase (NAD(P)+): NQ560_08865.
sn-Glycerol 3-phosphate <=> Glycerol. ATP + Glycerol <=> ADP + sn-Glycerol 3-phosphate (R00847, EC 2.7.1.30). Catalysed by glycerol kinase: glpK (NQ560_03985).
sn-Glycerol 3-phosphate <=> Glycerone phosphate. sn-Glycerol 3-phosphate + FAD <=> Glycerone phosphate + FADH2 (R00848, EC 1.1.5.3). Catalysed by glycerol-3-phosphate dehydrogenase: NQ560_03970.
sn-Glycerol 3-phosphate <=> 1-Acyl-sn-glycerol 3-phosphate. Acyl phosphate + sn-Glycerol 3-phosphate <=> 1-Acyl-sn-glycerol 3-phosphate + Orthophosphate (R12241, EC 2.3.1.275). Catalysed by acyl phosphate:glycerol-3-phosphate acyltransferase: plsY (NQ560_08870).
1,2-Diacyl-sn-glycerol <=> 1,2-Diacyl-3-alpha-D-glucosyl-sn-glycerol. UDP-glucose + 1,2-Diacyl-sn-glycerol <=> UDP + 1,2-Diacyl-3-alpha-D-glucosyl-sn-glycerol (R10850, EC 2.4.1.337). Catalysed by 1,2-diacylglycerol 3-alpha-glucosyltransferase: NQ560_10710.
1,2-Diacyl-3-alpha-D-glucosyl-sn-glycerol <=> alpha-Kojibiosyldiacylglycerol. UDP-glucose + 1,2-Diacyl-3-alpha-D-glucosyl-sn-glycerol <=> UDP + alpha-Kojibiosyldiacylglycerol (R05164, EC 2.4.1.208). Catalysed by 1,2-diacylglycerol-3-alpha-glucose alpha-1,2-glucosyltransferase: NQ560_10700.
N-Acetyl-D-glucosamine 6-phosphate <=> N-Acetyl-D-mannosamine 6-phosphate (R02087, EC 5.1.3.9). Catalysed by N-acylglucosamine-6-phosphate 2-epimerase: NQ560_14145.
Ethylene glycol <=> Glycolaldehyde. Ethylene glycol + NAD+ <=> Glycolaldehyde + NADH + H+ (R01781, EC 1.1.1.77). Catalysed by lactaldehyde reductase: fucO (NQ560_06395).
CDP-diacylglycerol <=> Phosphatidylglycerophosphate. CDP-diacylglycerol + sn-Glycerol 3-phosphate <=> CMP + Phosphatidylglycerophosphate (R01801, EC 2.7.8.5). Catalysed by CDP-diacylglycerol---glycerol-3-phosphate 3-phosphatidyltransferase: pgsA (NQ560_08780).
CDP-diacylglycerol + Phosphatidylglycerol <=> Cardiolipin. Phosphatidylglycerol + CDP-diacylglycerol <=> Cardiolipin + CMP (R02030, EC 2.7.8.41). Catalysed by cardiolipin synthase (CMP-forming): NQ560_04820.
Cardiolipin <=> Phosphatidylglycerol. 2 Phosphatidylglycerol <=> Cardiolipin + Glycerol (R07390, EC 2.7.8.-). Catalysed by cardiolipin synthase A/B: cls (NQ560_04795), cls (NQ560_06730).
Cardiolipin <=> Phosphatidylglycerol. Phosphatidylglycerol + Phosphatidylethanolamine <=> Cardiolipin + Ethanolamine (R11062, EC 2.7.8.-). Catalysed by cardiolipin synthase C: NQ560_04800.
D-Glucose 6-phosphate <=> D-Glucose. ATP + D-Glucose <=> ADP + D-Glucose 6-phosphate (R00299, EC 2.7.1.2). Catalysed by glucokinase: NQ560_09410.
D-Glucose 6-phosphate <=> D-Fructose 6-phosphate (R00771, EC 5.3.1.9). Catalysed by glucose-6-phosphate isomerase: NQ560_14670.
Lactosylceramide <=> Glucosylceramide. Lactosylceramide + H2O <=> Glucosylceramide + D-Galactose (R03355, EC 3.2.1.23). Catalysed by beta-galactosidase: NQ560_05400.
Cys-Gly <=> Glycine + L-Cysteine. Cys-Gly + H2O <=> L-Cysteine + Glycine (R00899, EC 3.4.13.-). Catalysed by dipeptidase D: NQ560_07405.
R-S-Cysteinylglycine <=> S-Substituted L-cysteine. R-S-Cysteinylglycine + H2O <=> S-Substituted L-cysteine + Glycine (R04951, EC 3.4.13.-). Catalysed by dipeptidase D: NQ560_07405.
Nitroalkane <=> Nitrite. Ethylnitronate + Oxygen + Reduced FMN <=> Acetaldehyde + Nitrite + FMN + H2O (R00025, EC 1.13.12.16). Catalysed by nitronate monooxygenase: NQ560_14850.
(R,R)-Tartaric acid <=> Oxaloacetate. (R,R)-Tartaric acid <=> Oxaloacetate + H2O (R00339, EC 4.2.1.32). Catalysed by L(+)-tartrate dehydratase alpha subunit: ttdA (NQ560_03960); L(+)-tartrate dehydratase beta subunit: ttdB (NQ560_03965).
L-Asparagine <=> L-Aspartate. ATP + L-Aspartate + Ammonia <=> AMP + Diphosphate + L-Asparagine (R00483, EC 6.3.1.1). Catalysed by aspartate--ammonia ligase: asnA (NQ560_08425).
ITP <=> IMP. ITP + H2O <=> IMP + Diphosphate (R00720, EC 3.6.1.66). Catalysed by XTP/dITP diphosphohydrolase: rdgB.
Ethanol <=> Acetaldehyde. Ethanol + NAD+ <=> Acetaldehyde + NADH + H+ (R00754, EC 1.1.1.1). Catalysed by acetaldehyde dehydrogenase / alcohol dehydrogenase: adhE.
D-Ribose <=> D-Ribose 5-phosphate. ATP + D-Ribose <=> ADP + D-Ribose 5-phosphate (R01051, EC 2.7.1.15). Catalysed by ribokinase: rbsK (NQ560_01370).
ADP-ribose <=> D-Ribose 5-phosphate. ADP-ribose + H2O <=> AMP + D-Ribose 5-phosphate (R01054, EC 3.6.1.13, 3.6.1.-). Catalysed by ADP-ribose diphosphatase: NQ560_08255.
Butanal <=> Butanoyl-CoA. Butanal + CoA + NAD+ <=> Butanoyl-CoA + NADH + H+ (R01172, EC 1.2.1.10). Catalysed by acetaldehyde dehydrogenase / alcohol dehydrogenase: adhE.
O-Acetyl-L-homoserine <=> L-Homocysteine. O-Acetyl-L-homoserine + Hydrogen sulfide <=> L-Homocysteine + Acetate (R01287, EC 2.5.1.49). Catalysed by O-acetylhomoserine (thiol)-lyase: NQ560_02830, NQ560_07935.
Cob(I)alamin <=> Cobamide coenzyme. ATP + Cob(I)alamin <=> Triphosphate + Cobamide coenzyme (R01492, EC 2.5.1.17). Catalysed by cob(I)alamin adenosyltransferase: NQ560_02315.
(R)-S-Lactoylglutathione <=> (R)-Lactate. (R)-S-Lactoylglutathione + H2O <=> Glutathione + (R)-Lactate (R01736, EC 3.1.2.6). Catalysed by hydroxyacylglutathione hydrolase: NQ560_06290.
O-Acetyl-L-homoserine <=> L-Homoserine. Acetyl-CoA + L-Homoserine <=> CoA + O-Acetyl-L-homoserine (R01776, EC 2.3.1.31). Catalysed by homoserine O-succinyltransferase/O-acetyltransferase: metA.
O-Acetyl-L-homoserine <=> L-Homocysteine. O-Acetyl-L-homoserine + Thiosulfate + Thioredoxin + H+ <=> L-Homocysteine + Sulfite + Thioredoxin disulfide + Acetate (R02026). Catalysed by O-acetylhomoserine (thiol)-lyase: NQ560_02830, NQ560_07935.
Imidazole-4-acetaldehyde <=> Imidazole-4-acetate. Imidazole-4-acetaldehyde + NAD+ + H2O <=> Imidazole-4-acetate + NADH + H+ (R04065, EC 1.2.1.3). Catalysed by aldehyde dehydrogenase (NAD+): NQ560_03390.
Propane-1,2-diol <=> (S)-Lactaldehyde. Propane-1,2-diol + NAD+ <=> (S)-Lactaldehyde + NADH + H+ (R02257, EC 1.1.1.77). Catalysed by lactaldehyde reductase: fucO.
Nicotinamide-beta-riboside <=> Nicotinamide. Nicotinamide-beta-riboside + Orthophosphate <=> Nicotinamide + alpha-D-Ribose 1-phosphate (R02294, EC 2.4.2.1). Catalysed by purine-nucleoside phosphorylase: deoD.
Nicotinamide D-ribonucleotide <=> NAD+. NAD+ + H2O <=> AMP + Nicotinamide D-ribonucleotide (R00103, EC 3.6.1.22). Catalysed by NAD+ diphosphatase: nudC.
Deoxyuridine <=> Uracil. Deoxyuridine + Orthophosphate <=> Uracil + 2-Deoxy-D-ribose 1-phosphate (R02484, EC 2.4.2.3, 2.4.2.1). Catalysed by uridine phosphorylase: udp; purine-nucleoside phosphorylase: deoD.
(R)-S-Lactoylglutathione <=> Methylglyoxal. (R)-S-Lactoylglutathione <=> Glutathione + Methylglyoxal (R02530, EC 4.4.1.5). Catalysed by lactoylglutathione lyase: NQ560_02385.
beta-D-Fructose 6-phosphate <=> alpha-D-Glucose 6-phosphate. alpha-D-Glucose 6-phosphate <=> beta-D-Fructose 6-phosphate (R02740, EC 5.3.1.9). Catalysed by glucose-6-phosphate isomerase: NQ560_14670.
2-Deoxy-D-ribose 1-phosphate <=> 2-Deoxy-D-ribose 5-phosphate (R02749, EC 5.4.2.7). Catalysed by phosphopentomutase: NQ560_00535.
2-Deoxy-D-ribose 5-phosphate <=> Deoxyribose. 2-Deoxy-D-ribose 5-phosphate + ADP <=> Deoxyribose + ATP (R02750, EC 2.7.1.15). Catalysed by ribokinase: rbsK.
3-Oxoacyl-[acyl-carrier protein] <=> (3R)-3-Hydroxyacyl-[acyl-carrier protein]. (3R)-3-Hydroxyacyl-[acyl-carrier protein] + NADP+ <=> 3-Oxoacyl-[acyl-carrier protein] + NADPH + H+ (R02767, EC 1.1.1.100). Catalysed by 3-oxoacyl-[acyl-carrier protein] reductase: NQ560_02735, fabG.
(3R)-3-Hydroxyacyl-[acyl-carrier protein] <=> trans-2,3-Dehydroacyl-[acyl-carrier protein]. (3R)-3-Hydroxyacyl-[acyl-carrier protein] <=> trans-2,3-Dehydroacyl-[acyl-carrier protein] + H2O (R10208, EC 4.2.1.59). Catalysed by 3-hydroxyacyl-[acyl-carrier-protein] dehydratase: fabZ.
UDP-N-acetylmuramoyl-L-alanine <=> UDP-N-acetylmuramoyl-L-alanyl-D-glutamate. ATP + UDP-N-acetylmuramoyl-L-alanine + D-Glutamate <=> ADP + Orthophosphate + UDP-N-acetylmuramoyl-L-alanyl-D-glutamate (R02783, EC 6.3.2.9). Catalysed by UDP-N-acetylmuramoylalanine--D-glutamate ligase: murD (NQ560_06150).
UDP-N-acetylmuramoyl-L-alanyl-gamma-D-glutamyl-L-lysine <=> UDPMurNAc(oyl-L-Ala-D-gamma-Glu-L-Lys-D-Ala-D-Ala). ATP + UDP-N-acetylmuramoyl-L-alanyl-gamma-D-glutamyl-L-lysine + D-Alanyl-D-alanine <=> ADP + Orthophosphate + UDPMurNAc(oyl-L-Ala-D-gamma-Glu-L-Lys-D-Ala-D-Ala) (R04573, EC 6.3.2.10). Catalysed by UDP-N-acetylmuramoyl-tripeptide--D-alanyl-D-alanine ligase: NQ560_13370.
UDPMurNAc(oyl-L-Ala-D-gamma-Glu-L-Lys-D-Ala-D-Ala) <=> MurAc(oyl-L-Ala-D-gamma-Glu-L-Lys-D-Ala-D-Ala)-diphospho-undecaprenol. UDPMurNAc(oyl-L-Ala-D-gamma-Glu-L-Lys-D-Ala-D-Ala) + di-trans,poly-cis-Undecaprenyl phosphate <=> UMP + MurAc(oyl-L-Ala-D-gamma-Glu-L-Lys-D-Ala-D-Ala)-diphospho-undecaprenol (R05629, EC 2.7.8.13). Catalysed by phospho-N-acetylmuramoyl-pentapeptide-transferase: mraY.
MurAc(oyl-L-Ala-D-gamma-Glu-L-Lys-D-Ala-D-Ala)-diphospho-undecaprenol <=> Undecaprenyl-diphospho-N-acetylmuramoyl-(N-acetylglucosamine)-L-alanyl-gamma-D-glutamyl-L-lysyl-D-alanyl-D-alanine. MurAc(oyl-L-Ala-D-gamma-Glu-L-Lys-D-Ala-D-Ala)-diphospho-undecaprenol + UDP-N-acetyl-alpha-D-glucosamine <=> Undecaprenyl-diphospho-N-acetylmuramoyl-(N-acetylglucosamine)-L-alanyl-gamma-D-glutamyl-L-lysyl-D-alanyl-D-alanine + UDP (R05662, EC 2.4.1.227). Catalysed by UDP-N-acetylglucosamine--N-acetylmuramyl-(pentapeptide) pyrophosphoryl-undecaprenol N-acetylglucosamine transferase: NQ560_14700.
XTP <=> Xanthosine 5'-phosphate. XTP + H2O <=> Xanthosine 5'-phosphate + Diphosphate (R02720, EC 3.6.1.66). Catalysed by XTP/dITP diphosphohydrolase: rdgB.
Pantetheine <=> Pantetheine 4'-phosphate. ATP + Pantetheine <=> ADP + Pantetheine 4'-phosphate (R02971, EC 2.7.1.33). Catalysed by type III pantothenate kinase: NQ560_13910.
3-Mercaptolactate <=> Mercaptopyruvate. 3-Mercaptolactate + NAD+ <=> Mercaptopyruvate + NADH + H+ (R03104, EC 1.1.1.27). Catalysed by L-lactate dehydrogenase: NQ560_05485.
UDP-N-acetylmuramoyl-L-alanine <=> UDP-N-acetylmuramate. ATP + UDP-N-acetylmuramate + L-Alanine <=> ADP + Orthophosphate + UDP-N-acetylmuramoyl-L-alanine (R03193, EC 6.3.2.8). Catalysed by UDP-N-acetylmuramate--alanine ligase: murC (NQ560_14390).
4-Trimethylammoniobutanal <=> 4-Trimethylammoniobutanoate. 4-Trimethylammoniobutanal + NAD+ + H2O <=> 4-Trimethylammoniobutanoate + NADH + H+ (R03283, EC 1.2.1.3). Catalysed by aldehyde dehydrogenase (NAD+): NQ560_03390.
2-Carboxy-2,5-dihydro-5-oxofuran-2-acetate <=> 2-Oxo-2,3-dihydrofuran-5-acetate. 2-Carboxy-2,5-dihydro-5-oxofuran-2-acetate <=> 2-Oxo-2,3-dihydrofuran-5-acetate + CO2 (R03470, EC 4.1.1.44). Catalysed by 4-carboxymuconolactone decarboxylase: NQ560_03605.
Carbamate <=> Carbamoyl phosphate. ATP + Carbamate <=> ADP + Carbamoyl phosphate (R01395, EC 2.7.2.2, 6.3.5.5). Catalysed by carbamate kinase: NQ560_04020, NQ560_10840; carbamoyl-phosphate synthase large subunit: carB; carbamoyl-phosphate synthase small subunit: NQ560_09240.
D-Allose 6-phosphate <=> D-Allulose 6-phosphate (R09030, EC 5.3.1.6). Catalysed by ribose 5-phosphate isomerase B: rpiB.
Selenophosphoric acid <=> L-Selenocysteinyl-tRNA(Sec). L-Seryl-tRNA(Sec) + Selenophosphoric acid <=> L-Selenocysteinyl-tRNA(Sec) + Orthophosphate (R08219, EC 2.9.1.1). Catalysed by L-seryl-tRNA(Ser) seleniumtransferase: selA (NQ560_01745).
Glutaminyl-tRNA <=> L-Glutamine. ATP + L-Glutamine + tRNA(Gln) <=> AMP + Diphosphate + Glutaminyl-tRNA (R03652, EC 6.1.1.18). Catalysed by glutaminyl-tRNA synthetase: NQ560_06715.
Glutaminyl-tRNA <=> L-Glutamyl-tRNA(Gln). Glutaminyl-tRNA + L-Glutamate + Orthophosphate + ADP <=> L-Glutamyl-tRNA(Gln) + L-Glutamine + ATP + H2O (R03905, EC 6.3.5.7). Catalysed by aspartyl-tRNA(Asn)/glutamyl-tRNA(Gln) amidotransferase subunit A: gatA (NQ560_04235); aspartyl-tRNA(Asn)/glutamyl-tRNA(Gln) amidotransferase subunit B: gatB (NQ560_04240); aspartyl-tRNA(Asn)/glutamyl-tRNA(Gln) amidotransferase subunit C: gatC (NQ560_04230).
5-Hydroxyindoleacetaldehyde <=> 5-Hydroxyindoleacetate. 5-Hydroxyindoleacetaldehyde + NAD+ + H2O <=> 5-Hydroxyindoleacetate + H+ + NADH (R04903, EC 1.2.1.3). Catalysed by aldehyde dehydrogenase (NAD+): NQ560_03390.
L-Selenocystathionine <=> Selenohomocysteine. L-Selenocystathionine + H2O <=> Selenohomocysteine + Ammonia + Pyruvate (R04941, EC 4.4.1.13). Catalysed by cysteine-S-conjugate beta-lyase: NQ560_11205.
Selenohomocysteine <=> L-Selenomethionine. Selenohomocysteine + 5-Methyltetrahydropteroyltri-L-glutamate <=> L-Selenomethionine + Tetrahydropteroyltri-L-glutamate (R09365, EC 2.1.1.13). Catalysed by 5-methyltetrahydrofolate--homocysteine methyltransferase: NQ560_08430.
L-Selenomethionine <=> Selenomethionyl-tRNA(Met). ATP + L-Selenomethionine + tRNA(Met) <=> AMP + Diphosphate + Selenomethionyl-tRNA(Met) (R04773, EC 6.1.1.10). Catalysed by methionyl-tRNA synthetase: metG (NQ560_00460).
trans-3-Chloroacrylic acid <=> trans-3-Chloroallyl aldehyde. trans-3-Chloroallyl aldehyde + H2O <=> trans-3-Chloroacrylic acid + 2 H+ (R05237, EC 1.2.1.3). Catalysed by aldehyde dehydrogenase (NAD+): NQ560_03390.
trans-3-Chloroallyl aldehyde <=> trans-3-Chloro-2-propene-1-ol. trans-3-Chloro-2-propene-1-ol + NAD+ <=> trans-3-Chloroallyl aldehyde + NADH + H+ (R05233, EC 1.1.1.1). Catalysed by acetaldehyde dehydrogenase / alcohol dehydrogenase: adhE.
cis-3-Chloroacrylic acid <=> cis-3-Chloroallyl aldehyde. cis-3-Chloroallyl aldehyde + H2O <=> cis-3-Chloroacrylic acid + 2 H+ (R05238, EC 1.2.1.3). Catalysed by aldehyde dehydrogenase (NAD+): NQ560_03390.
cis-3-Chloroallyl aldehyde <=> cis-3-Chloro-2-propene-1-ol. cis-3-Chloro-2-propene-1-ol + NAD+ <=> cis-3-Chloroallyl aldehyde + NADH + H+ (R05234, EC 1.1.1.1). Catalysed by acetaldehyde dehydrogenase / alcohol dehydrogenase: adhE.
Chloroacetic acid <=> Chloroacetaldehyde. Chloroacetaldehyde + NAD+ + H2O <=> Chloroacetic acid + NADH + H+ (R05286, EC 1.2.1.3). Catalysed by aldehyde dehydrogenase (NAD+): NQ560_03390.
Cobalt-precorrin 3 <=> Cobalt-precorrin 4. Cobalt-precorrin 3 + S-Adenosyl-L-methionine <=> Cobalt-precorrin 4 + S-Adenosyl-L-homocysteine (R05809, EC 2.1.1.131). Catalysed by precorrin-3B C17-methyltransferase / cobalt-factor III methyltransferase: cobJ.
L-Allothreonine <=> Glycine. L-Allothreonine <=> Glycine + Acetaldehyde (R06171, EC 4.1.2.48). Catalysed by threonine aldolase: NQ560_02400.
(S)-2-Aminobutanoate <=> 2-Oxobutanoate. (S)-2-Aminobutanoate + 2-Oxoglutarate <=> 2-Oxobutanoate + L-Glutamate (R10991, EC 2.6.1.42). Catalysed by branched-chain amino acid aminotransferase: NQ560_06380.
Isomaltose <=> D-Glucose. Isomaltose + H2O <=> alpha-D-Glucose + D-Glucose (R01718, EC 3.2.1.10). Catalysed by oligo-1,6-glucosidase: NQ560_09955, NQ560_10985.
Acyl-[acyl-carrier protein] <=> Acyl phosphate. Acyl-[acyl-carrier protein] + Orthophosphate <=> Acyl phosphate + Acyl-carrier protein (R12240, EC 2.3.1.274). Catalysed by phosphate acyltransferase: plsX (NQ560_08015).
Acyl-[acyl-carrier protein] + Malonyl-[acyl-carrier protein] <=> 3-Oxoacyl-[acyl-carrier protein] + CO2 + Acyl-carrier protein (R02768, EC 2.3.1.179). Catalysed by 3-oxoacyl-[acyl-carrier-protein] synthase II: fabF.

[Other genes on the map]
atpE (NQ560_14580): ATP synthase F0 subunit C [K02110]
atpA (NQ560_14565): F0F1 ATP synthase subunit alpha [K02111; EC 7.1.2.2, 7.2.2.1]
atpD (NQ560_14555): F0F1 ATP synthase subunit beta [K02112; EC 7.1.2.2, 7.2.2.1]
NQ560_00620: V-type ATP synthase subunit A [K02117; EC 7.1.2.2, 7.2.2.1]
NQ560_14470: V-type ATP synthase subunit A [K02117; EC 7.1.2.2, 7.2.2.1]
NQ560_00625: V-type ATP synthase subunit B [K02118]
NQ560_14465: V-type ATP synthase subunit B [K02118]
NQ560_00630: V-type ATP synthase subunit D [K02120]
NQ560_14460: V-type ATP synthase subunit D [K02120]
NQ560_14480: V-type ATP synthase subunit F [K02122]
NQ560_00640: V-type ATP synthase subunit K [K02124]
NQ560_14485: ATP synthase subunit C [K02124]
nagB (NQ560_11795): glucosamine-6-phosphate deaminase [K02564; EC 3.5.99.6]
nagB (NQ560_14150): glucosamine-6-phosphate deaminase [K02564; EC 3.5.99.6]
NQ560_08315: D-alanyl-D-alanine carboxypeptidase [K07258; EC 3.4.16.4]
NQ560_06140: penicillin-binding transpeptidase domain-containing protein [K08384]

[Modules complete in this genome]
Lysine biosynthesis, DAP dehydrogenase pathway, aspartate => lysine (M00526)
Lysine biosynthesis, DAP aminotransferase pathway, aspartate => lysine (M00527)
Valine/isoleucine biosynthesis, pyruvate => valine / 2-oxobutanoate => isoleucine (M00019)
Serine biosynthesis, glycerate-3P => serine (M00020)
Cysteine biosynthesis, serine => cysteine (M00021)
Ornithine biosynthesis, glutamate => ornithine (M00028)
De novo pyrimidine biosynthesis, glutamine (+ PRPP) => UMP (M00051)
C1-unit interconversion, prokaryotes (M00140)
Citrate cycle, first carbon oxidation, oxaloacetate => 2-oxoglutarate (M00010)
Glycolysis, core module involving three-carbon compounds (M00002)
Gluconeogenesis, oxaloacetate => fructose-6P (M00003)
PRPP biosynthesis, ribose-5P => PRPP (M00005)
Glycolysis (Embden-Meyerhof pathway), glucose => pyruvate (M00001)
Pentose phosphate pathway, non-oxidative phase, fructose-6P => ribose-5P (M00007)
Proline biosynthesis, glutamate => proline (M00015)
Threonine biosynthesis, aspartate => homoserine => threonine (M00018)
Glycine cleavage system (M00621)
Galactose degradation, Leloir pathway, galactose => alpha-D-glucose-1P (M00632)
UDP-Gal biosynthesis, Gal => UDP-Gal (M00554)
Isoleucine biosynthesis, threonine => 2-oxobutanoate => isoleucine (M00570)
Phosphate acetyltransferase-acetate kinase pathway, acetyl-CoA => acetate (M00579)
Leucine biosynthesis, 2-oxoisovalerate => 2-oxoisocaproate (M00432)
Fatty acid biosynthesis, elongation (M00083)
Pyruvate oxidation, pyruvate => acetyl-CoA (M00307)
Arginine biosynthesis, ornithine => arginine (M00844)
dTDP-L-Rha biosynthesis, Glc-1P => dTDP-L-Rha (M00793)
Glycogen biosynthesis, glucose-1P => glycogen/starch (M00854)
UDP-L-FucNAc biosynthesis, UDP-GlcNAc => UDP-L-FucNAc (M00923)
UDP-GlcNAc biosynthesis, prokaryotes, Fru-6P => UDP-GlcNAc (M00909)
Pyridoxal phosphate biosynthesis, R5P + glyceraldehyde-3P + glutamine => pyridoxal-P (M00916)
Thiamine salvage pathway, HMP/HET => TMP (M00899)
UDP-MurNAc biosynthesis, Fru-6P => UDP-MurNAc (M00995)
UDP-Galf biosynthesis, UDP-Glc => UDP-Galf (M01004)
